Nucleotide Salvage Pathway in an organism or community that the file does not name
Subsystem of SRR9275469.asm1 (Gibbons-Lab/2021_microbiome_course_data), a genome-scale metabolic model of an organism or community that the file does not name. It holds 120 reactions and 57 genes.
The model file names no subsystems; reactions are grouped by the subsystem or pathway that their identifiers have in BiGG, VMH, KEGG or MetaCyc, so a group may be only a fragment of its pathway.

reaction | equation | compartment | EC | gene rule | PMID
2',3'-cyclic-nucleotide phosphodiesterase (UMP) (periplasm) | 2',3'-Cyclic UMP + H2O => 3 UMP + H+ | periplasm | 3.1.4.16 | k141_76_55 | -
3'-nucleotidase (UMP) (periplasm) | 3 UMP + H2O => Phosphate + Uridine | periplasm | 3.1.3.6 | k141_37_27 or k141_76_55 | -
2',3'-cyclic-nucleotide phosphodiesterase (CMP) (periplasm) | 2',3'-Cyclic CMP + H2O => 3 CMP + H+ | periplasm | 3.1.4.16 | k141_76_55 | -
3'-nucleotidase (CMP) (periplasm) | 3 CMP + H2O => Cytidine + Phosphate | periplasm | 3.1.3.6 | k141_37_27 or k141_76_55 | -
2',3'-cyclic-nucleotide phosphodiesterase (AMP) (periplasm) | 2',3'-Cyclic AMP + H2O => 3 AMP + H+ | periplasm | 3.1.4.16 | k141_76_55 | -
3'-nucleotidase (AMP) (periplasm) | 3 AMP + H2O => Adenosine + Phosphate | periplasm | 3.1.3.6 | k141_37_27 or k141_76_55 | -
2',3'-cyclic-nucleotide phosphodiesterase (GMP) (periplasm) | 2',3'-Cyclic GMP + H2O => Guanosine 3 phosphate + H+ | periplasm | 3.1.4.16 | k141_76_55 | -
3'-nucleotidase (GMP) (periplasm) | Guanosine 3 phosphate + H2O => Guanosine + Phosphate | periplasm | 3.1.3.6 | k141_37_27 or k141_76_55 | -
Adenylate kinase | AMP + ATP <=> 2 ADP | cytosol | 2.7.4.3 | k141_55_223 | -
Adentylate kinase (GTP) | AMP + GTP <=> ADP + GDP | cytosol | 2.7.4.10, 2.7.4.4 | k141_143_84 or k141_55_223 | -
Adenylate cyclase | ATP => CAMP + Diphosphate | cytosol | 4.6.1.1 | - | -
3',5'-cyclic-nucleotide phosphodiesterase | CAMP + H2O => AMP + H+ | cytosol | 3.1.4.17, 3.1.4.53 | k141_55_207 | -
ADPribose diphosphatase | ADPribose + H2O => AMP + 2 H+ + Alpha-D-Ribose 5-phosphate | cytosol | 3.6.1.13 | k141_61_16 | -
AMP nucleosidase | AMP + H2O => Adenine + Alpha-D-Ribose 5-phosphate | cytosol | 3.2.2.4 | k141_166_24 | -
Adenine phosphoribosyltransferase | Adenine + 5-Phospho-alpha-D-ribose 1-diphosphate => AMP + Diphosphate | cytosol | 2.4.2.7, 2.4.2.8 | k141_55_224 or k141_58_55 or k141_76_24 | -
Purine-nucleoside phosphorylase (Adenosine) | Adenosine + Phosphate <=> Adenine + Alpha-D-Ribose 1-phosphate | cytosol | 2.4.2.1 | k141_104_127 or k141_111_3 | -
Purine-nucleoside phosphorylase (Deoxyadenosine) | Deoxyadenosine + Phosphate <=> 2-Deoxy-D-ribose 1-phosphate + Adenine | cytosol | 2.4.2.1 | k141_104_127 or k141_111_3 | -
Deoxyuridine phosphorylase | Deoxyuridine + Phosphate <=> 2-Deoxy-D-ribose 1-phosphate + Uracil | cytosol | 2.4.2.1, 2.4.2.2, 2.4.2.3, 2.4.2.4 | k141_104_127 or k141_111_3 | -
Purine-nucleoside phosphorylase (Deoxyguanosine) | Deoxyguanosine + Phosphate <=> 2-Deoxy-D-ribose 1-phosphate + Guanine | cytosol | 2.4.2.1, 2.4.2.4 | k141_104_127 or k141_111_3 | -
Purine-nucleoside phosphorylase (Deoxyinosine) | Deoxyinosine + Phosphate <=> 2-Deoxy-D-ribose 1-phosphate + Hypoxanthine | cytosol | 2.4.2.1, 2.4.2.4 | k141_104_127 or k141_111_3 | -
Thymidine phosphorylase | Phosphate + Thymidine <=> 2-Deoxy-D-ribose 1-phosphate + Thymine | cytosol | 2.4.2.2, 2.4.2.4 | k141_111_3 | -
Hypoxanthine phosphoribosyltransferase (Hypoxanthine) | Hypoxanthine + 5-Phospho-alpha-D-ribose 1-diphosphate => IMP + Diphosphate | cytosol | 2.4.2.8 | k141_55_224 | -
5'-nucleotidase (IMP) | H2O + IMP => Inosine + Phosphate | cytosol | 3.1.3.5, 3.1.3.99 | k141_55_74 | -
Purine-nucleoside phosphorylase (Inosine) | Inosine + Phosphate <=> Hypoxanthine + Alpha-D-Ribose 1-phosphate | cytosol | 2.4.2.1, 2.4.2.15 | k141_104_127 or k141_111_3 | -
Purine-nucleoside phosphorylase (Guanosine) | Guanosine + Phosphate <=> Guanine + Alpha-D-Ribose 1-phosphate | cytosol | 2.4.2.1, 2.4.2.15 | k141_104_127 or k141_111_3 | -
Guanine phosphoribosyltransferase | Guanine + 5-Phospho-alpha-D-ribose 1-diphosphate => GMP + Diphosphate | cytosol | 2.4.2.22, 2.4.2.7, 2.4.2.8 | k141_55_224 or k141_58_55 or k141_76_24 | -
Guanylate kinase (GMP:ATP) | ATP + GMP <=> ADP + GDP | cytosol | 2.7.4.8 | k141_143_84 | -
5'-nucleotidase (GMP) | GMP + H2O => Guanosine + Phosphate | cytosol | 3.1.3.5 | k141_102_48 or k141_55_74 or k141_76_55 | -
Purine-nucleoside phosphorylase (Xanthosine) | Phosphate + Xanthosine <=> Alpha-D-Ribose 1-phosphate + Xanthine | cytosol | 2.4.2.-, 2.4.2.1 | k141_111_3 | -
Xanthine phosphoribosyltransferase | 5-Phospho-alpha-D-ribose 1-diphosphate + Xanthine => Diphosphate + Xanthosine 5'-phosphate | cytosol | 2.4.2.22, 2.4.2.8 | k141_55_224 | -
5'-nucleotidase (XMP) | H2O + Xanthosine 5'-phosphate => Phosphate + Xanthosine | cytosol | 3.1.3.5 | k141_102_48 or k141_55_74 or k141_76_55 | -
Dihydrouracil dehydrogenase (NAD) | 5,6-dihydrouracil + NAD+ <=> H+ + NADH + Uracil | cytosol | 1.3.1.1 | k141_65_46 | -
Uracil phosphoribosyltransferase | 5-Phospho-alpha-D-ribose 1-diphosphate + Uracil => Diphosphate + UMP | cytosol | 2.4.2.9 | k141_38_34 or k141_55_224 | -
5'-nucleotidase (UMP) | H2O + UMP => Phosphate + Uridine | cytosol | 3.1.3.5 | k141_102_48 or k141_55_74 | -
Uridine kinase  ATPUridine | ATP + Uridine => ADP + H+ + UMP | cytosol | 2.7.1.213, 2.7.1.48 | k141_60_10 or k141_99_40 | -
UMP kinase | ATP + UMP <=> ADP + UDP | cytosol | 2.7.4.14, 2.7.4.22, 2.7.4.4 | k141_142_10 or k141_143_154 or k141_65_43 or (k141_142_10 and k141_143_154) | -
Uridine kinase (GTP:Uridine) | GTP + Uridine => GDP + H+ + UMP | cytosol | 2.7.1.48 | k141_60_10 or k141_99_40 | -
Ap4A synthetase | 2 ATP + H+ => P1,P4-Bis(5'-adenosyl) tetraphosphate + Diphosphate | cytosol | 2.7.7 | k141_143_183 or k141_40_32 | -
Ap4A hydrolase | P1,P4-Bis(5'-adenosyl) tetraphosphate + H2O => 2 ADP + 2 H+ | cytosol | 3.6.1.41 | - | -
ATP amine hydrolysis (spontaneous) | ATP + H2O + H+ => ITP + Ammonium | cytosol | 3.5.4.17, 3.5.4.18 | none (spontaneous) | -
Adentylate kinase (ITP) | AMP + ITP <=> ADP + IDP | cytosol | - | k141_55_223 | -
Nucleoside-triphosphatase (ITP) | H2O + ITP => H+ + IDP + Phosphate | cytosol | 3.6.1.5 | k141_142_12 | -
Nucleoside triphosphate pyrophosphorylase (itp) | H2O + ITP => H+ + IMP + Diphosphate | cytosol | 3.6.1.-, 3.6.1.8, 3.6.1.9 | k141_143_39 or k141_69_9 | -
Cytosine deaminase | Cytosine + H2O + H+ => Ammonium + Uracil | cytosol | 3.5.4.1 | k141_55_12 | -
Cytidylate kinase (CMP) | ATP + CMP <=> ADP + CDP | cytosol | 2.7.4.14, 2.7.4.25 | k141_143_154 or k141_65_43 | -
Nucleoside-diphosphate kinase (ATP:CDP) | ATP + CDP <=> ADP + CTP | cytosol | 2.7.4.6 | k141_55_223 | -
Nucleoside-triphosphatase (CTP) | CTP + H2O => CDP + H+ + Phosphate | cytosol | 3.6.1.15, 3.6.1.5 | k141_142_12 or k141_69_9 | -
Pyruvate kinase(4) | CDP + H+ + Phosphoenolpyruvate => CTP + Pyruvate | cytosol | 2.7.1.40 | k141_38_17 | -
Nucleoside triphosphate pyrophosphorylase (ctp) | CTP + H2O => CMP + H+ + Diphosphate | cytosol | 3.6.1.65, 3.6.1.8, 3.6.1.9 | k141_143_39 or k141_37_11 | -
Ribonucleoside triphosphate reductase  CTP | CTP + Reduced thioredoxin => DCTP + H2O + Oxidized thioredoxin | cytosol | 1.17.4.2 | k141_48_82 or k141_48_83 or k141_55_17 | -
DCTP deaminase | DCTP + H2O + H+ => DUTP + Ammonium | cytosol | 3.5.4.13 | k141_65_26 | -
DUTP diphosphatase | DUTP + H2O => DUMP + H+ + Diphosphate | cytosol | 3.6.1.-, 3.6.1.23, 3.6.1.9 | k141_143_39 or k141_33_118 | -
5'-nucleotidase (dUMP) | DUMP + H2O => Deoxyuridine + Phosphate | cytosol | 3.1.3.5, 3.1.3.89 | k141_102_48 or k141_55_74 | -
Deoxyuridine kinase (ATP:Deoxyuridine) | ATP + Deoxyuridine => ADP + DUMP + H+ | cytosol | 2.7.1.145, 2.7.1.21 | k141_142_49 | -
Thymidylate synthase | DUMP + 5,10-Methylenetetrahydrofolate => 7,8-Dihydrofolate + DTMP | cytosol | 2.1.1.45 | k141_143_141 | -
DTMP kinase | ATP + DTMP <=> ADP + DTDP | cytosol | 2.7.4.12, 2.7.4.13, 2.7.4.9 | - | -
Nucleoside-diphosphate kinase (ATP:dTDP) | ATP + DTDP <=> ADP + DTTP | cytosol | 2.7.4.6 | k141_55_223 | -
Nucleoside triphosphate pyrophosphorylase (dttp) | DTTP + H2O => DTMP + H+ + Diphosphate | cytosol | 3.6.1.19, 3.6.1.9 | k141_104_8 or k141_143_39 | -
5'-nucleotidase (dTMP) | DTMP + H2O => Phosphate + Thymidine | cytosol | 3.1.3.35, 3.1.3.5, 3.1.3.89 | k141_102_48 or k141_55_74 | -
Thymidine kinase (ATP:thymidine) | ATP + Thymidine => ADP + DTMP + H+ | cytosol | 2.7.1.145, 2.7.1.21 | k141_142_49 | -
Uridylate kinase (dUMP) | ATP + DUMP <=> ADP + DUDP | cytosol | 2.7.4.13, 2.7.4.4, 2.7.4.9 | k141_142_10 or k141_143_154 | -
Nucleoside-diphosphate kinase (ATP:dUDP) | ATP + DUDP <=> ADP + DUTP | cytosol | 2.7.4.6 | k141_55_223 | -
Nucleoside-diphosphate kinase (ATP:dCDP) | ATP + DCDP <=> ADP + DCTP | cytosol | 2.7.4.6 | k141_55_223 | -
Nucleoside triphosphate pyrophosphorylase (dctp) | DCTP + H2O => DCMP + H+ + Diphosphate | cytosol | 3.6.1.12, 3.6.1.65, 3.6.1.9 | k141_143_39 or k141_37_11 | -
Cytidylate kinase (dCMP) | ATP + DCMP <=> ADP + DCDP | cytosol | 2.7.4.13, 2.7.4.14, 2.7.4.25 | k141_143_154 | -
5'-nucleotidase (dCMP) | DCMP + H2O => Deoxycytidine + Phosphate | cytosol | 3.1.3.5, 3.1.3.89 | k141_102_48 or k141_55_74 | -
Deoxycytidine deaminase | Deoxycytidine + H2O + H+ => Deoxyuridine + Ammonium | cytosol | 3.5.4.5 | k141_65_26 | -
Ribonucleoside-triphosphate reductase (CTP) (flavodoxin) | CTP + Flavodoxin (reduced) - obsolete => DCTP + Flavodoxin (oxidized) - obsolete + H2O | cytosol | - | - | -
Ribonucleoside-diphosphate reductase (CDP) | CDP + Reduced thioredoxin => DCDP + H2O + Oxidized thioredoxin | cytosol | 1.17.4.1 | k141_106_77 or k141_143_212 or k141_55_17 or (k141_106_77 and k141_48_83) or (k141_48_83 and k141_55_17) | -
Diguanylate cyclase | 2 GTP => Cyclic diguanosine monophosphate + 2 Diphosphate | cytosol | - | k141_143_114 or k141_32_42 or k141_33_73 or k141_78_30 or k141_8_5 | -
GTP diphosphohydrolase | GTP + 2 H2O => GMP + 2 H+ + 2 Phosphate | cytosol | 3.6.1.5 | k141_55_67 | -
GTP amine hydrolysis (spontaneous) | GTP + H2O + H+ => Ammonium + XTP | cytosol | - | none (spontaneous) | -
Nucleoside triphosphate pyrophosphorylase (xtp) | H2O + XTP => H+ + Diphosphate + Xanthosine 5'-phosphate | cytosol | 3.6.1.-, 3.6.1.66 | k141_143_39 or k141_69_9 | -
Guanylate cyclase | GTP => 3',5'-Cyclic GMP + Diphosphate | cytosol | 4.6.1.1, 4.6.1.2 | k141_48_121 | -
3',5'-cyclic-nucleotide phosphodiesterase | 3',5'-Cyclic GMP + H2O => GMP + H+ | cytosol | 3.1.4.17, 3.1.4.35 | k141_55_207 | -
Linear diguanylate phosphodiesterase | 5-Phosphoguanylyl(3->5)guanosine + H2O => 2 GMP + H+ | cytosol | - | - | -
Nucleoside-diphosphate kinase (ATP:GDP) | ATP + GDP <=> ADP + GTP | cytosol | 2.7.4.6 | k141_55_223 | -
Nucleoside-diphosphate kinase (ATP:UDP) | ATP + UDP <=> ADP + UTP | cytosol | 2.7.4.6 | k141_55_223 | -
Nucleoside triphosphate pyrophosphorylase (utp) | H2O + UTP => H+ + Diphosphate + UMP | cytosol | 3.6.1.8, 3.6.1.9 | k141_104_8 or k141_143_39 | -
Ribonucleoside triphosphate reductase  UTP | Reduced thioredoxin + UTP => DUTP + H2O + Oxidized thioredoxin | cytosol | 1.17.4.2 | k141_48_82 or k141_48_83 or k141_55_17 | -
Nicotinate-nucleotide adenylyltransferase | ATP + H+ + Nicotinate D-ribonucleotide <=> Deamino-NAD+ + Diphosphate | cytosol | 2.7.7.1, 2.7.7.18 | k141_143_82 or k141_61_16 | -
5'-nucleotidase (XMP) | H2O + Xanthosine 5'-phosphate => Phosphate + Xanthosine | periplasm | 3.1.3.5 | k141_76_55 | -
5'-nucleotidase (dIMP) (periplasm) | DIMP C10H12N4O7P + H2O => Deoxyinosine + Phosphate | periplasm | - | k141_76_55 | -
5'-nucleotidase (dUMP) | DUMP + H2O => Deoxyuridine + Phosphate | periplasm | 3.1.3.5, 3.1.3.89 | k141_76_55 | -
5'-nucleotidase (UMP) | H2O + UMP => Phosphate + Uridine | periplasm | 3.1.3.5 | k141_37_27 or k141_76_55 | -
5'-nucleotidase (dCMP) | DCMP + H2O => Deoxycytidine + Phosphate | periplasm | 3.1.3.5, 3.1.3.89 | k141_76_55 | -
5'-nucleotidase (CMP) | CMP + H2O => Cytidine + Phosphate | cytosol | 3.1.3.5, 3.1.3.91 | k141_102_48 or k141_55_74 | -
ATP:cytidine 5'-phosphotransferase | ATP + Cytidine => ADP + CMP + H+ | cytosol | 2.7.1.213, 2.7.1.48 | k141_60_10 or k141_99_40 | -
Cytidine kinase (GTP) | Cytidine + GTP => CMP + GDP + H+ | cytosol | 2.7.1.213, 2.7.1.48 | k141_60_10 or k141_99_40 | -
5'-nucleotidase (dTMP) | DTMP + H2O => Phosphate + Thymidine | periplasm | 3.1.3.35, 3.1.3.5, 3.1.3.89 | k141_76_55 | -
5'-nucleotidase (dAMP) | DAMP + H2O => Deoxyadenosine + Phosphate | periplasm | 3.1.3.5, 3.1.3.89 | k141_76_55 | -
5'-nucleotidase (AMP) | AMP + H2O => Adenosine + Phosphate | cytosol | 3.1.3.5 | k141_102_48 or k141_55_74 or k141_76_55 | -
Adenosine deaminase | Adenosine + H2O + H+ => Inosine + Ammonium | cytosol | 3.5.4.4 | k141_158_69 or k141_55_12 | -
Adenosine kinase | Adenosine + ATP => ADP + AMP + H+ | cytosol | 2.7.1.20, 2.7.1.74 | k141_55_223 or k141_61_26 | -
5'-nucleotidase (dGMP) | DGMP + H2O => Deoxyguanosine + Phosphate | periplasm | 3.1.3.5, 3.1.3.89 | k141_76_55 | -
Nucleoside-triphosphatase (GTP) | GTP + H2O => GDP + H+ + Phosphate | cytosol | 3.6.1.15, 3.6.1.5, 3.6.5.1, 3.6.5.2, 3.6.5.3, 3.6.5.4, 3.6.5.5, 3.6.5.6 | k141_134_19 or k141_142_12 or k141_142_20 or k141_143_80 or k141_35_22 or k141_55_90 or (k141_156_5 and k141_35_11 and k141_35_22 and k141_69_9) | -
Nucleoside triphosphate pyrophosphorylase (gtp) | GTP + H2O => GMP + H+ + Diphosphate | cytosol | 3.6.1.-, 3.6.1.8, 3.6.1.9 | k141_143_39 or k141_61_16 | -
Nucleoside triphosphate pyrophosphorylase (atp) | ATP + H2O => AMP + H+ + Diphosphate | cytosol | 3.6.1.8, 3.6.1.9 | k141_143_39 | -
Nucleoside triphosphate tripolyhydrolase | GTP + H2O => Guanosine + Inorganic triphosphate | cytosol | - | k141_33_119 | -
Pyruvate kinase(2) | H+ + Phosphoenolpyruvate + UDP => Pyruvate + UTP | cytosol | 2.7.1.40 | k141_38_17 | -
Pyruvate kinase(3) | GDP + H+ + Phosphoenolpyruvate => GTP + Pyruvate | cytosol | 2.7.1.40 | k141_38_17 | -
Ribonucleoside-diphosphate reductase (ADP) | ADP + Reduced thioredoxin => DADP + H2O + Oxidized thioredoxin | cytosol | 1.17.4.1 | k141_106_77 or k141_143_212 or k141_55_17 or (k141_106_77 and k141_48_83) or (k141_48_83 and k141_55_17) | -
Deoxyadenylate kinase | ATP + DAMP <=> ADP + DADP | cytosol | 2.7.4.11, 2.7.4.13, 2.7.4.3 | k141_55_223 | -
Nucleoside-diphosphate kinase (ATP:dADP) | ATP + DADP <=> ADP + DATP | cytosol | 2.7.4.6 | k141_55_223 | -
DATP amine hydrolysis (spontaneous) | DATP + H2O + H+ => DITP(4-) + Ammonium | cytosol | - | none (spontaneous) | -
Nucleoside-triphosphatase (dITP) | DITP(4-) + H2O => DIDP; 2'-deoxyinosine-5'-diphosphate(3-) + H+ + Phosphate | cytosol | - | k141_69_9 | -
Nucleoside triphosphate pyrophosphorylase (ditp) | DITP(4-) + H2O => DIMP C10H12N4O7P + H+ + Diphosphate | cytosol | 3.6.1.-, 3.6.1.66 | k141_143_39 or k141_69_9 | -
5'-nucleotidase (dIMP) | DIMP C10H12N4O7P + H2O => Deoxyinosine + Phosphate | cytosol | - | - | -
Nucleoside triphosphate pyrophosphorylase (datp) | DATP + H2O => DAMP + H+ + Diphosphate | cytosol | 3.6.1.19, 3.6.1.9 | k141_143_39 | -
5'-nucleotidase (dAMP) | DAMP + H2O => Deoxyadenosine + Phosphate | cytosol | 3.1.3.5, 3.1.3.89 | k141_102_48 or k141_55_74 or k141_76_55 | -
Deoxyadenosine deaminase | Deoxyadenosine + H2O + H+ => Deoxyinosine + Ammonium | cytosol | 3.5.4.4 | k141_158_69 or k141_55_12 | -
Ribonucleoside-diphosphate reductase (GDP) | GDP + Reduced thioredoxin => DGDP + H2O + Oxidized thioredoxin | cytosol | 1.17.4.1 | k141_106_77 or k141_143_212 or k141_55_17 or (k141_106_77 and k141_48_83) or (k141_48_83 and k141_55_17) | -
Deoxyguanylate kinase (dGMP:ATP) | ATP + DGMP <=> ADP + DGDP | cytosol | 2.7.4.12, 2.7.4.13, 2.7.4.8 | k141_143_84 | -
Nucleoside-diphosphate kinase (ATP:dGDP) | ATP + DGDP <=> ADP + DGTP | cytosol | 2.7.4.6 | k141_55_223 | -
Nucleoside triphosphate pyrophosphorylase (dgtp) | DGTP + H2O => DGMP + H+ + Diphosphate | cytosol | 3.6.1.-, 3.6.1.19, 3.6.1.9 | k141_143_39 or k141_61_16 | -
5'-nucleotidase (dGMP) | DGMP + H2O => Deoxyguanosine + Phosphate | cytosol | 3.1.3.5, 3.1.3.89 | k141_102_48 or k141_55_74 or k141_76_55 | -
Nucleoside triphosphate tripolyhydrolase | DGTP + H2O => Deoxyguanosine + Inorganic triphosphate | cytosol | 3.1.5.1 | k141_33_119 | -
Ribonucleoside-diphosphate reductase (UDP) | Reduced thioredoxin + UDP => DUDP + H2O + Oxidized thioredoxin | cytosol | 1.17.4.1 | k141_106_77 or k141_143_212 or k141_55_17 or (k141_106_77 and k141_48_83) or (k141_48_83 and k141_55_17) | -
Ribonucleoside triphosphate reductase  ATP | ATP + Reduced thioredoxin => DATP + H2O + Oxidized thioredoxin | cytosol | 1.17.4.2 | k141_48_82 or k141_48_83 or k141_55_17 | -
Ribonucleoside triphosphate reductase  GTP | GTP + Reduced thioredoxin => DGTP + H2O + Oxidized thioredoxin | cytosol | 1.17.4.2 | k141_48_82 or k141_48_83 or k141_55_17 | -